Pathway: Non-homologous end-joining - Mycobacterium tuberculosis 7199-99
KEGG pathway mtub03450
Organism: Mycobacterium tuberculosis 7199-99 (Prokaryotes > Bacteria > Actinomycetota > Mycobacterium)
Genes are placed on KEGG's reference pathway by orthology. The organism may not use every step.
Only part of this genome's gene assignments is listed here.
Class: Genetic Information Processing > Replication and repair

Nonhomologous end joining (NHEJ) eliminates DNA double-strand breaks (DSBs) by direct ligation. NHEJ involves binding of the KU heterodimer to double-stranded DNA ends, recruitment of DNA-PKcs (MRX complex in yeast), processing of ends, and recruitment of the DNA ligase IV (LIG4)-XRCC4 complex, which brings about ligation. A recent study shows that bacteria accomplish NHEJ using just two proteins (Ku and DNA ligase), whereas eukaryotes require many factors. NHEJ repairs DSBs at all stages of the cell cycle, bringing about the ligation of two DNA DSBs without the need for sequence homology, and so is error-prone.

## Genes
* ligD (MT7199_0957): ATP DEPENDENT DNA LIGASE (ATP DEPENDENT POLYDEOXYRIBONUCLEOTIDE SYNTHASE) [K01971; EC 6.5.1.1]
* mku (MT7199_0956): DNA end-binding protein Ku [K10979]
